Nucleotide metabolism - Staphylococcus simulans
KEGG pathway ssif01232
Organism: Staphylococcus simulans (Prokaryotes > Bacteria > Bacilli > Staphylococcus)
Projected from a reference pathway through KEGG orthologs, so not all of it need apply to this organism.
Class: Pathway map

Deoxyribonucleotide biosynthesis, ADP/GDP/CDP/UDP => dATP/dGTP/dCTP/dUTP (module M00053, complete in this genome)
1) ADP => dADP. dADP + Thioredoxin disulfide + H2O <=> Thioredoxin + ADP (R02017, EC 1.17.4.1). Catalysed by ribonucleoside-diphosphate reductase alpha chain: AL483_07940; ribonucleoside-diphosphate reductase beta chain: nrdF (AL483_07935).
2) dADP <=> dATP. ATP + dADP <=> ADP + dATP (R01137, EC 2.7.4.6). Catalysed by nucleoside-diphosphate kinase: AL483_04425.
3) New starting compound: GDP => dGDP. dGDP + Thioredoxin disulfide + H2O <=> GDP + Thioredoxin (R02019, EC 1.17.4.1). Catalysed by ribonucleoside-diphosphate reductase alpha chain: AL483_07940; ribonucleoside-diphosphate reductase beta chain: nrdF.
4) dGDP <=> dGTP. ATP + dGDP <=> ADP + dGTP (R01857, EC 2.7.4.6). Catalysed by nucleoside-diphosphate kinase: AL483_04425.
5) New starting compound: CDP => dCDP. dCDP + Thioredoxin disulfide + H2O <=> Thioredoxin + CDP (R02024, EC 1.17.4.1). Catalysed by ribonucleoside-diphosphate reductase alpha chain: AL483_07940; ribonucleoside-diphosphate reductase beta chain: nrdF.
6) dCDP <=> dCTP. ATP + dCDP <=> ADP + dCTP (R02326, EC 2.7.4.6). Catalysed by nucleoside-diphosphate kinase: AL483_04425.
7) New starting compound: UDP <=> dUDP. dUDP + Thioredoxin disulfide + H2O <=> Thioredoxin + UDP (R02018, EC 1.17.4.1). Catalysed by ribonucleoside-diphosphate reductase alpha chain: AL483_07940; ribonucleoside-diphosphate reductase beta chain: nrdF.
8) dUDP <=> dUTP. ATP + dUDP <=> ADP + dUTP (R02331, EC 2.7.4.6). Catalysed by nucleoside-diphosphate kinase: AL483_04425.

Guanine ribonucleotide biosynthesis, IMP => GDP,GTP (module M00050, complete in this genome)
1) IMP => Xanthosine 5'-phosphate. IMP + NAD+ + H2O <=> Xanthosine 5'-phosphate + NADH + H+ (R01130, EC 1.1.1.205). Catalysed by IMP dehydrogenase: AL483_09640.
2) Xanthosine 5'-phosphate => GMP. ATP + Xanthosine 5'-phosphate + Ammonia <=> AMP + Diphosphate + GMP (R01230, EC 6.3.5.2). Catalysed by GMP synthase (glutamine-hydrolysing): AL483_09635. Alternatively: ATP + Xanthosine 5'-phosphate + L-Glutamine + H2O <=> AMP + Diphosphate + GMP + L-Glutamate (R01231, EC 6.3.5.2). Catalysed by GMP synthase (glutamine-hydrolysing): AL483_09635.
3) GMP <=> GDP. ATP + GMP <=> ADP + GDP (R00332, EC 2.7.4.8). Catalysed by guanylate kinase: AL483_05835.
4) GDP <=> GTP. ATP + GDP <=> ADP + GTP (R00330, EC 2.7.4.6). Catalysed by nucleoside-diphosphate kinase: AL483_04425.

Pyrimidine ribonucleotide biosynthesis, UMP => UDP/UTP,CDP/CTP (module M00052, complete in this genome)
1) UMP <=> UDP. ATP + UMP <=> ADP + UDP (R00158, EC 2.7.4.22). Catalysed by uridylate kinase: AL483_05490.
2) UDP <=> UTP. ATP + UDP <=> ADP + UTP (R00156, EC 2.7.4.6). Catalysed by nucleoside-diphosphate kinase: AL483_04425.
3) UTP => CTP. ATP + UTP + Ammonia <=> ADP + Orthophosphate + CTP (R00571, EC 6.3.4.2). Catalysed by CTP synthase: AL483_01725. Alternatively: ATP + UTP + L-Glutamine + H2O <=> ADP + Orthophosphate + CTP + L-Glutamate (R00573, EC 6.3.4.2). Catalysed by CTP synthase: AL483_01725.
4) CTP <=> CDP. ATP + CDP <=> ADP + CTP (R00570, EC 2.7.4.6). Catalysed by nucleoside-diphosphate kinase: AL483_04425.

Adenine ribonucleotide biosynthesis, IMP => ADP,ATP (module M00049, complete in this genome)
1) IMP => N6-(1,2-Dicarboxyethyl)-AMP. GTP + IMP + L-Aspartate <=> GDP + Orthophosphate + N6-(1,2-Dicarboxyethyl)-AMP (R01135, EC 6.3.4.4). Catalysed by adenylosuccinate synthase: AL483_09930.
2) N6-(1,2-Dicarboxyethyl)-AMP => AMP. N6-(1,2-Dicarboxyethyl)-AMP <=> Fumarate + AMP (R01083, EC 4.3.2.2). Catalysed by adenylosuccinate lyase: AL483_02385.
3) AMP <=> ADP. ATP + AMP <=> 2 ADP (R00127, EC 2.7.4.3). Catalysed by adenylate kinase: AL483_01250.
4) ADP <=> ATP. ATP + NDP <=> ADP + Nucleoside triphosphate (R00331, EC 2.7.4.6). Catalysed by nucleoside-diphosphate kinase: AL483_04425.

Pyrimidine deoxyribonucleotide biosynthesis, UDP => dTTP (module M00938, partly present)
1) UDP <=> dUDP. Reaction R02018 (AL483_07940, nrdF), as in step 7 of module M00053.
2) dUDP <=> dUTP. Reaction R02331 (AL483_04425), as in step 8 of module M00053.
3) dUTP => dUMP. Reaction R02100. No gene is listed for this step.
4) dUMP => dTMP. dUMP + 5,10-Methylenetetrahydrofolate <=> Dihydrofolate + dTMP (R02101, EC 2.1.1.45). Catalysed by thymidylate synthase: AL483_04580.
5) dTMP => dTDP. ATP + dTMP <=> ADP + dTDP (R02094, EC 2.7.4.9). Catalysed by dTMP kinase: AL483_09315.
6) dTDP <=> dTTP. ATP + dTDP <=> ADP + dTTP (R02093, EC 2.7.4.6). Catalysed by nucleoside-diphosphate kinase: AL483_04425.

Further reactions
* Adenosine => Inosine. Adenosine + H2O <=> Inosine + Ammonia (R01560, EC 3.5.4.4). Catalysed by purine-nucleoside/S-methyl-5'-thioadenosine phosphorylase / adenosine deaminase: pgeF (AL483_05985).
* Inosine <=> Hypoxanthine. Inosine + Orthophosphate <=> Hypoxanthine + alpha-D-Ribose 1-phosphate (R01863, EC 2.4.2.1). Catalysed by purine-nucleoside phosphorylase: deoD (AL483_01675); purine-nucleoside/S-methyl-5'-thioadenosine phosphorylase / adenosine deaminase: pgeF.
* Guanosine <=> Guanine. Guanosine + Orthophosphate <=> Guanine + alpha-D-Ribose 1-phosphate (R02147, EC 2.4.2.1). Catalysed by purine-nucleoside phosphorylase: deoD; purine-nucleoside/S-methyl-5'-thioadenosine phosphorylase / adenosine deaminase: pgeF.
* Adenine <=> AMP. AMP + Diphosphate <=> Adenine + 5-Phospho-alpha-D-ribose 1-diphosphate (R00190, EC 2.4.2.7). Catalysed by adenine phosphoribosyltransferase: AL483_03700.
* Hypoxanthine => IMP. IMP + Diphosphate <=> Hypoxanthine + 5-Phospho-alpha-D-ribose 1-diphosphate (R01132, EC 2.4.2.8). Catalysed by hypoxanthine phosphoribosyltransferase: hpt (AL483_09120).
* GMP => IMP. IMP + Ammonia + NADP+ <=> GMP + NADPH + H+ (R01134, EC 1.7.1.7). Catalysed by GMP reductase: guaC (AL483_05065).
* Deoxyguanosine => dGMP. ATP + Deoxyguanosine <=> ADP + dGMP (R01967, EC 2.7.1.113). Catalysed by deoxyguanosine kinase: AL483_08745.
* Deoxyguanosine <=> Guanine. Deoxyguanosine + Orthophosphate <=> Guanine + 2-Deoxy-D-ribose 1-phosphate (R01969, EC 2.4.2.1). Catalysed by purine-nucleoside phosphorylase: deoD.
* Guanine => GMP. GMP + Diphosphate <=> Guanine + 5-Phospho-alpha-D-ribose 1-diphosphate (R01229, EC 2.4.2.22, 2.4.2.8). Catalysed by hypoxanthine phosphoribosyltransferase: hpt; xanthine phosphoribosyltransferase: xpt (AL483_09650).
* dGMP <=> dGDP. ATP + dGMP <=> ADP + dGDP (R02090, EC 2.7.4.8). Catalysed by guanylate kinase: AL483_05835.
* Cytosine => Uracil. Cytosine + H2O <=> Uracil + Ammonia (R00974, EC 3.5.4.1). Catalysed by cytosine/creatinine deaminase: AL483_10380.
* Uracil => UMP. UMP + Diphosphate <=> Uracil + 5-Phospho-alpha-D-ribose 1-diphosphate (R00966, EC 2.4.2.9). Catalysed by uracil phosphoribosyltransferase: AL483_01800; pyrimidine operon attenuation protein / uracil phosphoribosyltransferase: AL483_05905.
* Uridine => UMP. ATP + Uridine <=> ADP + UMP (R00964, EC 2.7.1.48). Catalysed by uridine kinase: AL483_03815.
* Uridine => UMP. GTP + Uridine <=> GDP + UMP (R00968, EC 2.7.1.48). Catalysed by uridine kinase: AL483_03815.
* Uridine <=> Uracil. Uridine + Orthophosphate <=> Uracil + alpha-D-Ribose 1-phosphate (R01876, EC 2.4.2.2). Catalysed by pyrimidine-nucleoside phosphorylase: deoA (AL483_12345).
* Cytidine => CMP. ATP + Cytidine <=> ADP + CMP (R00513, EC 2.7.1.48). Catalysed by uridine kinase: AL483_03815.
* CMP <=> CDP. ATP + CMP <=> ADP + CDP (R00512, EC 2.7.4.25). Catalysed by CMP/dCMP kinase: AL483_04385.
* Cytidine => CMP. GTP + Cytidine <=> GDP + CMP (R00517, EC 2.7.1.48). Catalysed by uridine kinase: AL483_03815.
* Cytidine => Uridine. Cytidine + H2O <=> Uridine + Ammonia (R01878, EC 3.5.4.5). Catalysed by cytidine deaminase: cdd (AL483_03980).
* Cytidine <=> Cytosine. Cytidine + Orthophosphate <=> Cytosine + alpha-D-Ribose 1-phosphate (R02296, EC 2.4.2.2). Catalysed by pyrimidine-nucleoside phosphorylase: deoA.
* dCMP => dUMP. dCMP + H2O <=> dUMP + Ammonia (R01663, EC 3.5.4.12). Catalysed by dCMP deaminase: AL483_03875.
* dUMP => dUDP. ATP + dUMP <=> ADP + dUDP (R02098, EC 2.7.4.9). Catalysed by dTMP kinase: AL483_09315.
* Deoxyuridine => dUMP. ATP + Deoxyuridine <=> ADP + dUMP (R02099, EC 2.7.1.21). Catalysed by thymidine kinase: AL483_01765.
* dCMP <=> dCDP. ATP + dCMP <=> ADP + dCDP (R01665, EC 2.7.4.25). Catalysed by CMP/dCMP kinase: AL483_04385.
* Deoxycytidine => Deoxyuridine. Deoxycytidine + H2O <=> Deoxyuridine + Ammonia (R02485, EC 3.5.4.5). Catalysed by cytidine deaminase: cdd.
* Thymidine => dTMP. ATP + Thymidine <=> ADP + dTMP (R01567, EC 2.7.1.21). Catalysed by thymidine kinase: AL483_01765.
* Thymidine <=> Thymine. Thymidine + Orthophosphate <=> Thymine + 2-Deoxy-D-ribose 1-phosphate (R01570, EC 2.4.2.2). Catalysed by pyrimidine-nucleoside phosphorylase: deoA.
* Adenosine <=> Adenine. Adenosine + Orthophosphate <=> Adenine + alpha-D-Ribose 1-phosphate (R01561, EC 2.4.2.1). Catalysed by purine-nucleoside phosphorylase: deoD; purine-nucleoside/S-methyl-5'-thioadenosine phosphorylase / adenosine deaminase: pgeF.
* Xanthine => Xanthosine 5'-phosphate. Xanthosine 5'-phosphate + Diphosphate <=> Xanthine + 5-Phospho-alpha-D-ribose 1-diphosphate (R02142, EC 2.4.2.22, 2.4.2.8). Catalysed by hypoxanthine phosphoribosyltransferase: hpt; xanthine phosphoribosyltransferase: xpt.
* Xanthosine <=> Xanthine. Xanthosine + Orthophosphate <=> Xanthine + alpha-D-Ribose 1-phosphate (R02297, EC 2.4.2.1). Catalysed by purine-nucleoside phosphorylase: deoD.
* ATP => dATP. ATP + Formate <=> dATP + CO2 + H2O (R11634, EC 1.1.98.6). Catalysed by ribonucleoside-triphosphate reductase (formate): AL483_00595.
* GTP => dGTP. GTP + Formate <=> dGTP + CO2 + H2O (R11633, EC 1.1.98.6). Catalysed by ribonucleoside-triphosphate reductase (formate): AL483_00595.
* UTP => dUTP. UTP + Formate <=> dUTP + CO2 + H2O (R11635, EC 1.1.98.6). Catalysed by ribonucleoside-triphosphate reductase (formate): AL483_00595.
* CTP => dCTP. CTP + Formate <=> dCTP + CO2 + H2O (R11636, EC 1.1.98.6). Catalysed by ribonucleoside-triphosphate reductase (formate): AL483_00595.
* XTP => Xanthosine 5'-phosphate. XTP + H2O <=> Xanthosine 5'-phosphate + Diphosphate (R02720, EC 3.6.1.66). Catalysed by XTP/dITP diphosphohydrolase: AL483_06105.
* dIDP <=> dITP. ATP + dIDP <=> ADP + dITP (R03530, EC 2.7.4.6). Catalysed by nucleoside-diphosphate kinase: AL483_04425.
* dITP => 2'-Deoxyinosine 5'-phosphate. dITP + H2O <=> 2'-Deoxyinosine 5'-phosphate + Diphosphate (R03531, EC 3.6.1.66). Catalysed by XTP/dITP diphosphohydrolase: AL483_06105.
* Deoxyinosine <=> Hypoxanthine. Deoxyinosine + Orthophosphate <=> Hypoxanthine + 2-Deoxy-D-ribose 1-phosphate (R02748, EC 2.4.2.1). Catalysed by purine-nucleoside phosphorylase: deoD.
* IDP <=> ITP. ATP + IDP <=> ADP + ITP (R00722, EC 2.7.4.6). Catalysed by nucleoside-diphosphate kinase: AL483_04425.
* dAMP <=> dADP. ATP + dAMP <=> ADP + dADP (R01547, EC 2.7.4.3). Catalysed by adenylate kinase: AL483_01250.
* Deoxyadenosine <=> Adenine. Deoxyadenosine + Orthophosphate <=> Adenine + 2-Deoxy-D-ribose 1-phosphate (R02557, EC 2.4.2.1). Catalysed by purine-nucleoside phosphorylase: deoD.

Modules complete in this genome
* Adenine ribonucleotide biosynthesis, IMP => ADP,ATP (M00049)
* Guanine ribonucleotide biosynthesis, IMP => GDP,GTP (M00050)
* Pyrimidine ribonucleotide biosynthesis, UMP => UDP/UTP,CDP/CTP (M00052)
* Deoxyribonucleotide biosynthesis, ADP/GDP/CDP/UDP => dATP/dGTP/dCTP/dUTP (M00053)
